The Consensus Genome-Scale Metabolic Model of Yeast (hongzhonglu/digital_cell_course): Tyrosine metabolism
Organism: Saccharomyces cerevisiae S288C
9 reactions and 7 genes.

1. aldehyde dehydrogenase (tryptophol, NAD), EC 1.1.1.-, 1.1.1.1, 1.1.1.284
   H+ + indol-3-ylacetaldehyde + NADH → NAD + tryptophol  (cytoplasm)
   Genes: ADH5 [YBR145W] or SFA1 [YDL168W] or ADH1 [YOL086C]
   Evidence: PMID 12702265
   KEGG R02679; MetaNetX MNXR95724

2. aldehyde dehydrogenase (tryptophol, NAD), EC 1.1.1.1
   H+ + indol-3-ylacetaldehyde + NADH → NAD + tryptophol  (mitochondrion)
   Genes: ADH4 [YGL256W] or ADH3 [YMR083W]
   Evidence: PMID 12499363
   KEGG R02679; MetaNetX MNXR95724

3. tyrosine transaminase, EC 2.6.1.39, 2.6.1.57
   3-(4-hydroxyphenyl)pyruvate + L-glutamate ⇌ 2-oxoglutarate + L-tyrosine  (cytoplasm)
   Genes: ARO8 [YGL202W]
   Evidence: PMID 9491082, 9491083
   KEGG R00734; MetaNetX MNXR105000

4. tyrosine transaminase, EC 2.6.1.1
   3-(4-hydroxyphenyl)pyruvate + L-glutamate → 2-oxoglutarate + L-tyrosine  (peroxisome)
   Genes: AAT2 [YLR027C]
   KEGG R00734; MetaNetX MNXR105000

5. acid phosphatase / phosphotransferase
   H2O + O(4)-phospho-L-tyrosine → L-tyrosine + phosphate  (cytoplasm)
   MetaNetX MNXR104998
   Note: added after the Biolog update (PR #149); rhea:30863;O(4)-phospho-L-tyrosine_P Source

6. 4-Hydroxyphenylpyruvate:oxygen oxidoreductase (hydroxylating,decarboxylating), EC 1.13.11.27
   3-(4-hydroxyphenyl)pyruvate + oxygen → CO2 + homogentisate  (cytoplasm)
   KEGG R02521; MetaNetX MNXR94843
   Note: added after the Biolog update (PR #149); rhea:16189;L-tyrosine_N Source

7. Homogentisate:oxygen 1,2-oxidoreductase (decyclizing), EC 1.13.11.5
   oxygen + homogentisate → H+ + 4-maleylacetoacetate  (cytoplasm)
   KEGG R02519; MetaNetX MNXR100628
   Note: added after the Biolog update (PR #149); rhea:15449;L-tyrosine_N Source

8. 4-Maleylacetoacetate cis-trans-isomerase, EC 5.2.1.2
   4-maleylacetoacetate → 4-fumarylacetoacetate  (cytoplasm)
   KEGG R03181; MetaNetX MNXR101325
   Note: added after the Biolog update (PR #149); rhea:14817;L-tyrosine_N Source

9. 4-fumarylacetoacetate fumarylhydrolase, EC 3.7.1.2
   H2O + 4-fumarylacetoacetate → fumarate + H+ + acetoacetate  (cytoplasm)
   KEGG R01364; MetaNetX MNXR99706
   Note: added after the Biolog update (PR #149); rhea:10244;L-tyrosine_N Source

Genes: ADH5, SFA1, ADH1, ADH4, ADH3, ARO8, AAT2